De Novo Triacylglycerol Biosynthesis TG(20:3(5Z,8Z,11Z)/22:6(4Z,7Z,10Z,13Z,16Z,19Z)/24:1(15Z)) (SMP0076692, PW077708)

Organism: Bos taurus
Category: Metabolic

Summary
A triglyceride (TG, triacylglycerol, TAG, or triacylglyceride) is an ester derived from glycerol and three fatty acids. Triglycerides are the main constituents of body fat in humans and other animals, as well as vegetable fat. They are also present in the blood to enable the bidirectional transference of adipose fat and blood glucose from the liver, and are a major component of human skin oils (Wikipedia). De novo biosynthesis of triglycerides is also known as the phosphatidic acid pathway, and it is mainly associated with the liver and adipose tissue. All membrane-localized enzymes are coloured dark green in the image. First, dihydroxyacetone phosphate (or glycerone phosphate) from glycolysis is used by the cytosolic enzyme glycerol-3-phosphate dehydrogenase [NAD(+)] to synthesize sn-glycerol 3-phosphate. Second, the mitochondrial outer membrane enzyme glycerol-3-phosphate acyltransferase esterifies an acyl-group to the sn-1 position of sn-glycerol 3-phosphate to form 1-acyl-sn-glycerol 3-phosphate (lysophosphatidic acid or LPA). The next three steps are localized to the endoplasmic reticulum membrane. The enzyme 1-acyl-sn-glycerol-3-phosphate acyltransferase converts LPA into phosphatidic acid (1,2-diacyl-sn-glycerol 3-phosphate) by esterifying an acyl-group to the sn-2 position of the glycerol backbone. Next, magnesium-dependent phosphatidate phosphatase catalyzes the conversion of phosphatidic acid into diacylglycerol. Last, the enzyme diacylglycerol O-acyltransferase synthesizes triacylglycerol from diacylglycerol and a fatty acyl-CoA.

Steps
1. NADH + Dihydroxyacetone phosphate + Hydrogen Ion => NAD + Glycerol 3-phosphate; catalyst: Glycerol-3-phosphate dehydrogenase [NAD(+)], cytoplasmic (GPD1)
2. Meadoyl-CoA + Glycerol 3-phosphate => Coenzyme A + LPA(20:3(5Z,8Z,11Z)/0:0); catalyst: Dihydroxyacetone phosphate acyltransferase (GNPAT)
3. Transport: LPA(20:3(5Z,8Z,11Z)/0:0) [Mitochondrial Outer Membrane] => LPA(20:3(5Z,8Z,11Z)/0:0) [Endoplasmic Reticulum Membrane]
4. Docosahexaenoyl-CoA + LPA(20:3(5Z,8Z,11Z)/0:0) => Coenzyme A + PA(20:3(5Z,8Z,11Z)/22:6(4Z,7Z,10Z,13Z,16Z,19Z)); catalyst: 1-acyl-sn-glycerol-3-phosphate acyltransferase alpha (AGPAT1)
5. PA(20:3(5Z,8Z,11Z)/22:6(4Z,7Z,10Z,13Z,16Z,19Z)) + Water => DG(20:3(5Z,8Z,11Z)/22:6(4Z,7Z,10Z,13Z,16Z,19Z)/0:0) + Phosphate; catalyst: Lipin 1 (LPIN1)
6. DG(20:3(5Z,8Z,11Z)/22:6(4Z,7Z,10Z,13Z,16Z,19Z)/0:0) + Nervonoyl-CoA => Coenzyme A + TG(20:3(5Z,8Z,11Z)/22:6(4Z,7Z,10Z,13Z,16Z,19Z)/24:1(15Z)); catalyst: Diacylglycerol O-acyltransferase 1 (DGAT1)

Linked pathways
Glycolysis via Dihydroxyacetone phosphate

Proteins
Glycerol-3-phosphate dehydrogenase [NAD(+)], cytoplasmic (GPD1, Q5EA88); Dihydroxyacetone phosphate acyltransferase (GNPAT, A4IF87); Lipin 1 (LPIN1, E1BPE8); Diacylglycerol O-acyltransferase 1 (DGAT1, Q8MK44); 1-acyl-sn-glycerol-3-phosphate acyltransferase alpha (AGPAT1, Q95JH2)

Metabolites
Coenzyme A; DG(20:3(5Z,8Z,11Z)/22:6(4Z,7Z,10Z,13Z,16Z,19Z)/0:0); Dihydroxyacetone phosphate; Docosahexaenoyl-CoA; Glycerol 3-phosphate; Hydrogen Ion; LPA(20:3(5Z,8Z,11Z)/0:0); Meadoyl-CoA; NAD; NADH; Nervonoyl-CoA; PA(20:3(5Z,8Z,11Z)/22:6(4Z,7Z,10Z,13Z,16Z,19Z)); Phosphate; TG(20:3(5Z,8Z,11Z)/22:6(4Z,7Z,10Z,13Z,16Z,19Z)/24:1(15Z)); Water